One subsystem of GCF_001718855.1 (allons42/eBiota), a genome-scale metabolic model of an organism or community that the file does not name: 4 reactions and 8 genes.
The model file names no subsystems; reactions are grouped by the subsystem or pathway that their identifiers have in BiGG, VMH, KEGG or MetaCyc, so a group may be only a fragment of its pathway.

1. Choline dehydrogenase, EC 1.1.1.1
   Choline + NAD+ => Betaine aldehyde + H+ + NADH  (cytosol)
   Genes: WP_069269756.1 or WP_069271426.1 or WP_069271614.1

2. D amino acid oxidase, EC 1.4.3.3
   D-Alanine + H2O + O2 => Hydrogen peroxide + Ammonium + Pyruvate  (cytosol)
   Genes: WP_059716686.1 or WP_059946580.1

3. G glutamyltransferase, EC 2.3.2.2
   L-Alanine + Reduced glutathione => Cys-Gly + 5 L Glutamyl L alanine  (cytosol)
   Genes: WP_059808697.1 or (WP_069270569.1 and WP_069270731.1)

4. NH4OH dissociation
   H+ + Ammonium hydroxide <=> H2O + Ammonium  (cytosol)

Subsystem: Other Amino Acid Metabolism